One subsystem of Achromobacter xylosoxidans GCA_001298935.1 (cristalzucsd/Achromobacter_xylosoxidans), a genome-scale metabolic model of Achromobacter xylosoxidans: 190 reactions and 154 genes (part 1 of 2).
The model file names no subsystems; reactions are grouped by the subsystem or pathway that their identifiers have in BiGG, VMH, KEGG or MetaCyc, so a group may be only a fragment of its pathway.

- D-Ribulose 5-phosphate → H+ + 3,4-dihydroxy-2-butanone 4-phosphate + Formate in the cytoplasm. 3,4-Dihydroxy-2-butanone-4-phosphate synthase (EC 4.1.99.12), encoded by G_CUI86722__46__1 [CUI86722.1] or G_CUJ53991__46__1 [CUJ53991.1]. KEGG R07281; MetaNetX MNXR97178.
- 4-(1-D-Ribitylamino)-5-aminouracil + 3,4-dihydroxy-2-butanone 4-phosphate → 6,7-Dimethyl-8-(1-D-ribityl)lumazine + Phosphate + 2 H2O in the cytoplasm. Riboflavin synthase (EC 2.5.1.9, 2.5.1.78), encoded by G_CUJ27317__46__1 [CUJ27317.1] or G_CUI86690__46__1 [CUI86690.1]. KEGG R04457; MetaNetX MNXR97501.
- 2 6,7-Dimethyl-8-(1-D-ribityl)lumazine → 4-(1-D-Ribitylamino)-5-aminouracil + Riboflavin in the cytoplasm. Riboflavin synthase (EC 2.5.1.9), encoded by G_CUJ27317__46__1 [CUJ27317.1]. Rhea 20773, 20774; KEGG R00066; MetaNetX MNXR103430.
- ATP + Riboflavin → H+ + ADP + FMN in the cytoplasm. Riboflavin kinase (EC 2.7.1.26), encoded by G_CUJ04048__46__1 [CUJ04048.1]. Rhea 14360, 14359; KEGG R00549; MetaNetX MNXR103429.
- H+ + ATP + FMN → Diphosphate + FAD in the cytoplasm. FMN adenylyltransferase (EC 2.7.7.2), encoded by G_CUJ04048__46__1 [CUJ04048.1]. Rhea 17239, 17240; KEGG R00161; MetaNetX MNXR95501.
- H+ + FMN + NADH → NAD+ + Reduced FMN in the cytoplasm. FMN reductase (EC 1.5.1.41, 1.5.1.42, 1.5.1.36, 1.5.1.39, 1.5.1.-), encoded by G_CUJ65438__46__1 [CUJ65438.1] or G_CUJ58974__46__1 [CUJ58974.1]. Rhea 21620, 21622; KEGG R05705; MetaNetX MNXR99607.
- H+ + FMN + NADPH → NADP+ + Reduced FMN in the cytoplasm. FMN reductase (EC 1.5.1.38, 1.5.1.39, 1.5.1.-), encoded by G_CUJ58974__46__1 [CUJ58974.1]. Rhea 21625, 50759; KEGG R05706; MetaNetX MNXR99597.
- H+ + Riboflavin + NADPH → NADP+ + Reduced riboflavin in the cytoplasm. Flavin reductase (EC 1.5.1.41, 1.5.1.30), encoded by G_CUJ65438__46__1 [CUJ65438.1] or G_CUI83636__46__1 [CUI83636.1]. Rhea 19378, 19379; KEGG R05707; MetaNetX MNXR99601.
- H+ + Riboflavin + NADH → NAD+ + Reduced riboflavin in the cytoplasm. Flavin reductase (NAD) (EC 1.5.1.41, 1.5.1.36), encoded by G_CUJ65438__46__1 [CUJ65438.1]. Rhea 31458, 31457; KEGG R09750; MetaNetX MNXR99602.
- H+ + NADPH + Oxidized glutathione ⇌ 2 Reduced glutathione + NADP+ in the cytoplasm. Glutathione oxidoreductase (EC 1.8.1.7), encoded by G_CUJ23671__46__1 [CUJ23671.1]. Rhea 11740, 11743; KEGG R00115; MetaNetX MNXR100098.
- Reduced glutathione + Formaldehyde ⇌ Hydroxymethylglutathione in the cytoplasm. Formaldehyde glutathione ligase (spontaneous) (EC 4.4.1.22), spontaneous (no gene). Rhea 22488, 22490; KEGG R06982; MetaNetX MNXR99239.
- NAD+ + Hydroxymethylglutathione ⇌ H+ + S-Formylglutathione + NADH in the cytoplasm. Formaldehyde dehydrogenase (EC 1.1.1.284), encoded by G_CUJ50038__46__1 [CUJ50038.1]. Rhea 19985, 19987; KEGG R06983; MetaNetX MNXR99237.
- H2O + S-Formylglutathione → H+ + Reduced glutathione + Formate in the cytoplasm. S-Formylglutathione hydralase (EC 3.1.2.12), encoded by G_CUJ51180__46__1 [CUJ51180.1] or G_CUJ51180__46__1 [CUJ51180.1]. Rhea 14963, 14964; KEGG R00527; MetaNetX MNXR104357.
- NAD+ + H2O → 2 H+ + NMN + AMP in the cytoplasm. NAD diphosphatase (EC 3.6.1.22, 3.6.1.9), encoded by G_CUI37103__46__1 [CUI37103.1]. Rhea 11802, 11800; KEGG R00103; MetaNetX MNXR101861.
- H2O + NMN → Ammonium + Nicotinate D-ribonucleotide in the cytoplasm. Nicotinamide-nucleotide amidase (EC 3.5.1.42), encoded by G_CUJ13817__46__1 [CUJ13817.1] or G_CUI86586__46__1 [CUI86586.1]. Rhea 12402, 12400; KEGG R02322; MetaNetX MNXR101969.
- ATP + 4-Amino-5-hydroxymethyl-2-methylpyrimidine → H+ + 4-Amino-2-methyl-5-phosphomethylpyrimidine + ADP in the cytoplasm. Hydroxymethylpyrimidine kinase (ATP) (EC 2.7.1.49), encoded by G_CUJ66869__46__1 [CUJ66869.1] or G_CUJ72968__46__1 [CUJ72968.1]. MetaNetX MNXR143164.
- 4-Amino-2-methyl-5-phosphomethylpyrimidine + ATP → ADP + 2-Methyl-4-amino-5-hydroxymethylpyrimidine diphosphate in the cytoplasm. Phosphomethylpyrimidine kinase (EC 2.7.4.7), encoded by G_CUJ66869__46__1 [CUJ66869.1] or G_CUJ72968__46__1 [CUJ72968.1]. MetaNetX MNXR143305.
- H+ + 2-Methyl-4-amino-5-hydroxymethylpyrimidine diphosphate + 4-Methyl-5-(2-phosphoethyl)-thiazole → Diphosphate + Thiamin monophosphate in the cytoplasm. Thiamine-phosphate diphosphorylase (EC 2.5.1.3), encoded by G_CUJ72957__46__1 [CUJ72957.1]. Rhea 22328, 22329; KEGG R03223; MetaNetX MNXR104908.
- ATP + Thiamin monophosphate → Thiamine diphosphate + ADP in the cytoplasm. Thiamine-phosphate kinase (EC 2.7.4.16), encoded by G_CUI86640__46__1 [CUI86640.1]. Rhea 15913, 15916; KEGG R00617; MetaNetX MNXR104907.
- H2O + 2-Methyl-4-amino-5-hydroxymethylpyrimidine diphosphate → H+ + 4-Amino-2-methyl-5-phosphomethylpyrimidine + Phosphate in the cytoplasm. 2-Methyl-4-amino-5-hydroxymethylpyrimidine diphosphatase, encoded by G_CUJ25838__46__1 [CUJ25838.1]. MetaNetX MNXR142616.
- NAD+ + ATP → H+ + ADP + NADP+ in the cytoplasm. NAD kinase (EC 2.7.1.23), encoded by G_CUI44790__46__1 [CUI44790.1]. Rhea 18631, 18632; KEGG R00104; MetaNetX MNXR101882.
- Chorismate → Isochorismate in the cytoplasm. Isochorismate synthase (EC 5.4.4.2), encoded by G_CUI47367__46__1 [CUI47367.1]. Rhea 18986, 18985; KEGG R01717; MetaNetX MNXR100784.
- Isochorismate + H2O → Pyruvate + 2,3-Dihydro-2,3-dihydroxybenzoate in the cytoplasm. Isochorismatase (EC 3.3.2.1), encoded by G_CUJ72894__46__1 [CUJ72894.1] or G_CUI46550__46__1 [CUI46550.1] or G_CUJ07053__46__1 [CUJ07053.1]. Rhea 11112, 11115; KEGG R03037; MetaNetX MNXR100785.
- H+ + Glyceraldehyde 3-phosphate + Pyruvate → 1-deoxy-D-xylulose 5-phosphate + CO2 in the cytoplasm. 1-deoxy-D-xylulose 5-phosphate synthase (EC 2.2.1.7), encoded by G_CUI29195__46__1 [CUI29195.1]. Rhea 12605, 12607; KEGG R05636; MetaNetX MNXR97831.
- H+ + 1-deoxy-D-xylulose 5-phosphate + NADPH → 2-C-methyl-D-erythritol 4-phosphate + NADP+ in the cytoplasm. 1-deoxy-D-xylulose reductoisomerase (EC 1.1.1.267), encoded by G_CUI75950__46__1 [CUI75950.1]. Rhea 13720, 13717; KEGG R05688; MetaNetX MNXR97830.
- H+ + CTP + 2-C-methyl-D-erythritol 4-phosphate → 4-(cytidine 5'-diphospho)-2-C-methyl-D-erythritol + Diphosphate in the cytoplasm. 2-C-methyl-D-erythritol 4-phosphate cytidylyltransferase (EC 2.7.7.60), encoded by G_CUI37432__46__1 [CUI37432.1]. Rhea 13430, 13429; KEGG R05633; MetaNetX MNXR96807.
- 4-(cytidine 5'-diphospho)-2-C-methyl-D-erythritol + ATP → H+ + 2-phospho-4-(cytidine 5'-diphospho)-2-C-methyl-D-erythritol + ADP in the cytoplasm. 4-(cytidine 5'-diphospho)-2-C-methyl-D-erythritol kinase (EC 2.7.1.148), encoded by G_CUI87414__46__1 [CUI87414.1]. Rhea 18437, 18440; KEGG R05634; MetaNetX MNXR96558.
- 2-phospho-4-(cytidine 5'-diphospho)-2-C-methyl-D-erythritol → 2-C-methyl-D-erythritol 2,4-cyclodiphosphate + CMP in the cytoplasm. 2-C-methyl-D-erythritol 2,4-cyclodiphosphate synthase (EC 4.6.1.12), encoded by G_CUI37400__46__1 [CUI37400.1]. Rhea 23864, 23867; KEGG R05637; MetaNetX MNXR101424.
- 2 Flavodoxin reduced + H+ + 2-C-methyl-D-erythritol 2,4-cyclodiphosphate → H2O + 2 Flavodoxin semi oxidized + 1-hydroxy-2-methyl-2-(E)-butenyl 4-diphosphate in the cytoplasm. 2C-methyl-D-erythritol 2,4 cyclodiphosphate dehydratase, encoded by G_CUJ65742__46__1 [CUJ65742.1]. MetaNetX MNXR101450.
- H+ + 1-hydroxy-2-methyl-2-(E)-butenyl 4-diphosphate + NADH → NAD+ + H2O + Dimethylallyl diphosphate in the cytoplasm. 1-hydroxy-2-methyl-2-(E)-butenyl 4-diphosphate reductase (dmpp) (EC 1.17.1.2), encoded by G_CUI30166__46__1 [CUI30166.1]. MetaNetX MNXR97524.
- Isopentenyl diphosphate + Dimethylallyl diphosphate → Geranyl diphosphate + Diphosphate in the cytoplasm. Dimethylallyltranstransferase (EC 2.5.1.1), encoded by G_CUI29213__46__1 [CUI29213.1] or G_CUJ33213__46__1 [CUJ33213.1]. Rhea 22410, 22409; KEGG R01658; MetaNetX MNXR97512.
- Geranyl diphosphate + Isopentenyl diphosphate → Diphosphate + Farnesyl diphosphate in the cytoplasm. Geranyltranstransferase (EC 2.5.1.10), encoded by G_CUI29213__46__1 [CUI29213.1]. Rhea 19361, 19364; KEGG R02003; MetaNetX MNXR99634.
- Farnesyl diphosphate + 8 Isopentenyl diphosphate → 8 Diphosphate + Undecaprenyl diphosphate in the cytoplasm. Undecaprenyl diphosphate synthase (EC 2.5.1.31), encoded by G_CUI75999__46__1 [CUI75999.1]. MetaNetX MNXR105043.
- Farnesyl diphosphate + H2O + Protoheme → Diphosphate + Heme O in the cytoplasm. Heme O synthase (EC 2.5.1.-), encoded by G_CUJ50971__46__1 [CUJ50971.1]. Rhea 28073, 28070; KEGG R07411; MetaNetX MNXR100596.
- Farnesyl diphosphate + 5 Isopentenyl diphosphate → All-trans-Octaprenyl diphosphate + 5 Diphosphate in the cytoplasm. Octaprenyl pyrophosphate synthase (EC 2.5.1.90), encoded by G_CUJ33213__46__1 [CUJ33213.1]. Rhea 27801, 27799; KEGG R09248; MetaNetX MNXR102153.
- 4-Hydroxybenzoate + All-trans-Octaprenyl diphosphate → Diphosphate + 3-Octaprenyl-4-hydroxybenzoate in the cytoplasm. Hydroxybenzoate octaprenyltransferase (EC 2.5.1.39), encoded by G_CUJ38753__46__1 [CUJ38753.1]. Rhea 27783, 27785; KEGG R05615; MetaNetX MNXR100566.
- H+ + 3-Octaprenyl-4-hydroxybenzoate → 2-Octaprenylphenol + CO2 in the cytoplasm. Octaprenyl-hydroxybenzoate decarboxylase (EC 4.1.1.98), encoded by G_CUJ45682__46__1 [CUJ45682.1]. Rhea 27778, 27780; KEGG R04986; MetaNetX MNXR102201.
- NAD+ + 2 ATP + 2-Octaprenylphenol + 3 H2O → 3 H+ + 2 ADP + 2 Phosphate + 2-Octaprenyl-6-hydroxyphenol + NADH in the cytoplasm. 2-Octaprenylphenol hydroxylase (anaerobic), no gene assigned. MetaNetX MNXR102204.
- S-Adenosyl-L-methionine + 2-Octaprenyl-6-hydroxyphenol → H+ + S-Adenosyl-L-homocysteine + 2-Octaprenyl-6-methoxyphenol in the cytoplasm. 2-octaprenyl-6-hydroxyphenol methylase (EC 2.1.1.222), encoded by G_CUI31723__46__1 [CUI31723.1]. Rhea 27772, 27773; KEGG R04988; MetaNetX MNXR102170.
- H+ + O2 + 2-Octaprenyl-6-methoxyphenol + NADPH → NADP+ + H2O + 2-Octaprenyl-6-methoxy-1,4-benzoquinol in the cytoplasm. 2-octaprenyl-6-methoxyphenol hydroxylase (NADPH), encoded by G_CUI46002__46__1 [CUI46002.1].
- S-Adenosyl-L-methionine + 2-Octaprenyl-6-methoxy-1,4-benzoquinol → H+ + S-Adenosyl-L-homocysteine + 2-Octaprenyl-3-methyl-6-methoxy- 1,4-benzoquinol in the cytoplasm. 2-Octaprenyl-6-methoxy-benzoquinol methylase (EC 2.1.1.201), encoded by G_CUJ66766__46__1 [CUJ66766.1]. Rhea 27774, 27777; MetaNetX MNXR115030.
- H+ + O2 + NADPH + 2-Octaprenyl-3-methyl-6-methoxy- 1,4-benzoquinol → NADP+ + 2-Octaprenyl-3-methyl-5-hydroxy-6-methoxy-1,4-benzoquinol + H2O in the cytoplasm. 2-Octaprenyl-3-methyl-6-methoxy-1,4-benzoquinol hydroxylase (NADPHl), encoded by G_CUJ59604__46__1 [CUJ59604.1].
- S-Adenosyl-L-methionine + 2-Octaprenyl-3-methyl-5-hydroxy-6-methoxy-1,4-benzoquinol → H+ + Ubiquinol-8 + S-Adenosyl-L-homocysteine in the cytoplasm. 3-Dimethylubiquinonol 3-methyltransferase (EC 2.1.1.64), encoded by G_CUI31723__46__1 [CUI31723.1]. Rhea 28682, 28680; MetaNetX MNXR97527.
- H+ + O2 + 2-Octaprenylphenol + NADPH → NADP+ + H2O + 2-Octaprenyl-6-hydroxyphenol in the cytoplasm. 2-Octaprenylphenol hydroxylase (NADPH), encoded by G_CUJ59604__46__1 [CUJ59604.1].
- H+ + 1-hydroxy-2-methyl-2-(E)-butenyl 4-diphosphate + NADH → NAD+ + H2O + Isopentenyl diphosphate in the cytoplasm. 1-hydroxy-2-methyl-2-(E)-butenyl 4-diphosphate reductase (ipdp) (EC 1.17.1.2), encoded by G_CUI30166__46__1 [CUI30166.1]. MetaNetX MNXR100874.
- IscS with bound sulfur + H+ + 1-deoxy-D-xylulose 5-phosphate + ATP + Dehydroglycine + NADPH → Diphosphate + NADP+ + 2 H2O + 4-Methyl-5-(2-phosphoethyl)-thiazole + AMP + IscS sulfur acceptor protein + CO2 in the cytoplasm. Thiazole phosphate synthesis, encoded by G_CUJ02726__46__1 [CUJ02726.1] and G_CUJ33469__46__1 [CUJ33469.1]. MetaNetX MNXR104861.
- L-Cysteine + IscS sulfur acceptor protein → IscS with bound sulfur + L-Alanine in the cytoplasm. ISC Cysteine desulfuration, encoded by G_CUJ02726__46__1 [CUJ02726.1]. MetaNetX MNXR100790.
- Pyridoxal 5'-phosphate + L-Alanine → Pyridoxamine 5'-phosphate + Pyruvate in the cytoplasm. Alanine transaminase, encoded by G_CUJ47343__46__1 [CUJ47343.1] or G_CUI34743__46__1 [CUI34743.1] or G_CUJ57620__46__1 [CUJ57620.1]. Rhea 30025, 30026; MetaNetX MNXR95699.
- Pyridoxamine 5'-phosphate + H2O → Pyridoxamine + Phosphate in the cytoplasm. Hypothetical enyme (EC 3.1.3.74), encoded by G_CUJ35154__46__1 [CUJ35154.1]. Rhea 25135, 25138; KEGG R02494; MetaNetX MNXR100763.
- Pyridoxamine + ATP → H+ + ADP + Pyridoxamine 5'-phosphate in the cytoplasm. Pyridoxamine kinase (EC 2.7.1.35), encoded by G_CUJ16892__46__1 [CUJ16892.1]. Rhea 25104, 25106; KEGG R02493; MetaNetX MNXR103357.
- O2 + Pyridoxamine 5'-phosphate + H2O → Pyridoxal 5'-phosphate + Ammonium + Hydrogen peroxide in the cytoplasm. Pyridoxamine 5'-phosphate oxidase (EC 1.4.3.5), encoded by G_CUI47881__46__1 [CUI47881.1]. Rhea 15818, 15819; KEGG R00277; MetaNetX MNXR103355.
- Pyridoxal 5'-phosphate + D-Alanine → Pyridoxamine 5'-phosphate + Pyruvate in the cytoplasm. D-alanine transaminase, encoded by G_CUJ57620__46__1 [CUJ57620.1] or G_CUJ47343__46__1 [CUJ47343.1] or G_CUI34743__46__1 [CUI34743.1]. Rhea 28565, 28562; KEGG R01147; MetaNetX MNXR95697.
- Pyridoxal 5'-phosphate + H2O → Phosphate + Pyridoxal in the cytoplasm. Pyridoxal 5-phosphate phosphatase (EC 3.1.3.74), encoded by G_CUJ35154__46__1 [CUJ35154.1]. Rhea 20536, 20535; KEGG R00173; MetaNetX MNXR103368.
- ATP + Pyridoxal → Pyridoxal 5'-phosphate + H+ + ADP in the cytoplasm. Pyridoxal kinase (EC 2.7.1.35), encoded by G_CUJ16892__46__1 [CUJ16892.1]. Rhea 10225, 10227; KEGG R00174; MetaNetX MNXR103361.
- Pimeloyl-[acyl-carrier protein] + L-Alanine → 8-Amino-7-oxononanoate + CO2 + Acyl carrier protein in the cytoplasm. 8-amino-7-oxononanoate synthase (EC 2.3.1.47), encoded by G_CUJ70696__46__1 [CUJ70696.1]. KEGG R10124; MetaNetX MNXR95855.
- S-Adenosyl-L-methionine + 8-Amino-7-oxononanoate ⇌ 7,8-Diaminononanoate + S-Adenosyl-4-methylthio-2-oxobutanoate in the cytoplasm. Adenosylmethionine-8-amino-7-oxononanoate transaminase (EC 2.6.1.62), encoded by G_CUJ70713__46__1 [CUJ70713.1]. Rhea 16863, 16861; KEGG R03231; MetaNetX MNXR95806.
- ATP + 7,8-Diaminononanoate + CO2 → 3 H+ + ADP + Phosphate + Dethiobiotin in the cytoplasm. Dethiobiotin synthase (EC 6.3.3.3), encoded by G_CUJ70651__46__1 [CUJ70651.1]. Rhea 15807, 15808; KEGG R03182; MetaNetX MNXR97180.
- S-Adenosyl-L-methionine + [2Fe-2S] iron-sulfur cluster + Dethiobiotin → H+ + L-Methionine + 5'-Deoxyadenosine + [2Fe-1S] desulfurated iron-sulfur cluster + Biotin in the cytoplasm. Biotin synthase, encoded by G_CUJ46492__46__1 [CUJ46492.1]. MetaNetX MNXR96344.
- SufSE with bound sulfur + ATP + H2O + [2Fe-1S] desulfurated iron-sulfur cluster + SufBCD scaffold complex → 5 H+ + SufBCD with bound [2Fe-2S] cluster + ADP + Phosphate + SufSE sulfur acceptor complex in the cytoplasm. SUF [2Fe-2S] regeneration, encoded by G_CUI80597__46__1 [CUI80597.1]. MetaNetX MNXR104149.
- 4 H+ + SufBCD with bound [2Fe-2S] cluster → SufBCD scaffold complex + [2Fe-2S] iron-sulfur cluster in the cytoplasm. SUF [2Fe-2S] Transfer, encoded by G_CUJ02674__46__1 [CUJ02674.1]. MetaNetX MNXR104152.
- L-Cysteine + SufSE sulfur acceptor complex → SufSE with bound sulfur + L-Alanine in the cytoplasm. SUF Cysteine desulfuration, encoded by G_CUI28812__46__1 [CUI28812.1]. MetaNetX MNXR104298.
- IscS with bound sulfur + [2Fe-1S] desulfurated iron-sulfur cluster + IscU scaffold protein → IscU with bound [2Fe-2S] cluster + 4 H+ + IscS sulfur acceptor protein in the cytoplasm. ISC [2Fe-2S] regeneration, encoded by G_CUJ02726__46__1 [CUJ02726.1] and G_CUJ02703__46__1 [CUJ02703.1]. MetaNetX MNXR100766.
- IscU with bound [2Fe-2S] cluster + 2 IscS with bound sulfur + FADH2 + 2 Fe2+ → 6 H+ + IscU with two bound [2Fe-2S] clusters + 2 IscS sulfur acceptor protein + FAD in the cytoplasm. ISC [2Fe-2S] Synthesis II, encoded by G_CUJ02726__46__1 [CUJ02726.1] and G_CUJ02703__46__1 [CUJ02703.1]. MetaNetX MNXR100768.
- 2 H+ + FADH2 + IscU with two bound [2Fe-2S] clusters → IscU with bound [4Fe-4S] cluster + FAD in the cytoplasm. ISC [4Fe-4S] Reduction, encoded by G_CUJ02703__46__1 [CUJ02703.1]. MetaNetX MNXR100770.
- 4 H+ + IscU with bound [4Fe-4S] cluster → IscU scaffold protein + [4Fe-4S] iron-sulfur cluster in the cytoplasm. ISC [4Fe-4S] Transfer, encoded by G_CUJ02674__46__1 [CUJ02674.1] and G_CUJ02703__46__1 [CUJ02703.1]. MetaNetX MNXR100771.
- Octanoate (protein bound) + H+ + NAD+ + 2 S-Adenosyl-L-methionine + [4Fe-4S] iron-sulfur cluster → 2 L-Methionine + 2 5'-Deoxyadenosine + 2 Fe2+ + Lipoate (protein bound) + [2Fe-2S] iron-sulfur cluster + NADH in the cytoplasm. Lipoate synthase, encoded by G_CUJ37488__46__1 [CUJ37488.1]. MetaNetX MNXR101090.
- 5'-Deoxyadenosine + H2O → 5'-deoxyribose + Adenine in the cytoplasm. 5'-deoxyadenosine nuclosidase, no gene assigned. Rhea 29862, 29860; MetaNetX MNXR95069.
- Protoporphyrin + Fe2+ → 2 H+ + Protoheme in the cytoplasm. Ferrochelatase (EC 4.99.1.1), encoded by G_CUI44730__46__1 [CUI44730.1]. Rhea 22585, 22586; KEGG R00310; MetaNetX MNXR99471.
- Fe2+ + [3Fe-4S] damaged iron-sulfur cluster → [4Fe-4S] iron-sulfur cluster in the cytoplasm. Iron-sulfur cluster repair, no gene assigned. MetaNetX MNXR99587.
- 2 H+ + Hydrogen peroxide + 2 [4Fe-4S] iron-sulfur cluster → 2 Iron (Fe3+) + 2 H2O + 2 [3Fe-4S] damaged iron-sulfur cluster in the cytoplasm. Iron-sulfur cluster damage (peroxide, spontaneous), spontaneous (no gene). MetaNetX MNXR99585.
- FADH2 + 2 Iron (Fe3+) → 2 H+ + 2 Fe2+ + FAD in the cytoplasm. Fe(III) reduction, encoded by G_CUJ65438__46__1 [CUJ65438.1]. Rhea 30155, 30157; MetaNetX MNXR99524.
- Fe2+ + Sirohydrochlorin → 3 H+ + Siroheme in the cytoplasm. Sirohydrochlorin ferrochelatase (EC 4.99.1.4), encoded by G_CUJ45925__46__1 [CUJ45925.1]. Rhea 24360, 24361; KEGG R02864; MetaNetX MNXR104375.
- 2 IscS with bound sulfur + FADH2 + 2 Fe2+ + IscU scaffold protein → IscU with bound [2Fe-2S] cluster + 6 H+ + 2 IscS sulfur acceptor protein + FAD in the cytoplasm. ISC [2Fe-2S] Synthesis, encoded by G_CUJ02726__46__1 [CUJ02726.1] and G_CUJ02703__46__1 [CUJ02703.1]. MetaNetX MNXR100767.
- IscU with bound [2Fe-2S] cluster + 4 H+ → [2Fe-2S] iron-sulfur cluster + IscU scaffold protein in the cytoplasm. ISC [2Fe-2S] Transfer, encoded by G_CUJ02674__46__1 [CUJ02674.1] and G_CUJ02703__46__1 [CUJ02703.1]. MetaNetX MNXR100769.
- 2 H+ + 2 Nitric oxide + 2 [4Fe-4S] iron-sulfur cluster → Nitrous oxide + 2 Iron (Fe3+) + H2O + 2 [3Fe-4S] damaged iron-sulfur cluster in the cytoplasm. Iron-sulfur cluster damage (nitrous oxide, spontaneous), spontaneous (no gene). MetaNetX MNXR99586.
- IscS with bound sulfur + MoaD Protein with bound AMP + NADH → NAD+ + MoaD Protein with thiocarboxylate + AMP + IscS sulfur acceptor protein in the cytoplasm. MoaD sulfuration (nadh, assumed), encoded by G_CUJ46634__46__1 [CUJ46634.1] and G_CUJ02726__46__1 [CUJ02726.1]. MetaNetX MNXR101682.
- Cyclic pyranopterin monophosphate + Copper + 2 MoaD Protein with thiocarboxylate → 5 H+ + Molybdopterin + 2 MoaD Protein with carboxylate in the cytoplasm. Molybdopterin synthase, encoded by G_CUI47500__46__1 [CUI47500.1]. MetaNetX MNXR143253.
- H+ + ATP + MoaD Protein with carboxylate → MoaD Protein with bound AMP + Diphosphate in the cytoplasm. Molybdopterin synthase sulfurylase, encoded by G_CUJ33469__46__1 [CUJ33469.1]. MetaNetX MNXR101736.
- H+ + Molybdopterin + ATP → Adenylated molybdopterin + Diphosphate in the cytoplasm. Molybdopterin adenylyltransferase (EC 2.7.7.75), encoded by G_CUJ44945__46__1 [CUJ44945.1]. Rhea 31333, 31334; KEGG R09726; MetaNetX MNXR101730.
- 2 H+ + Adenylated molybdopterin + Molybdate → Copper + H2O + AMP + Molybdenum cofactor in the cytoplasm. Molybdenum cofactor synthase, encoded by G_CUJ46688__46__1 [CUJ46688.1]. MetaNetX MNXR138626.
- Adenylated molybdopterin + Molybdenum cofactor → Bis-molybdenum cofactor + Copper + AMP in the cytoplasm. Bis-molybdenum cofactor synthase, encoded by G_CUJ46688__46__1 [CUJ46688.1]. MetaNetX MNXR138144.
- H+ + Bis-molybdenum cofactor + GTP → Bis-molybdopterin mono-guanine dinucleotide + Diphosphate in the cytoplasm. Bis-molybdopterin guanine dinucleotide synthase (single GDP), encoded by (G_CUI60661__46__1 [CUI60661.1] and G_CUJ46704__46__1 [CUJ46704.1]) or G_CUJ46704__46__1 [CUJ46704.1]. MetaNetX MNXR96315.
- H+ + Bis-molybdopterin mono-guanine dinucleotide + GTP → Bis-molybdopterin guanine dinucleotide + Diphosphate in the cytoplasm. Bis-molybdopterin guanine dinucleotide synthase, encoded by (G_CUI60661__46__1 [CUI60661.1] and G_CUJ46704__46__1 [CUJ46704.1]) or G_CUJ46704__46__1 [CUJ46704.1]. MetaNetX MNXR96316.
- H+ + GTP + Molybdenum cofactor → Molybdopterin guanine dinucleotide + Diphosphate in the cytoplasm. Molybdopterin guanine dinucleotide synthase, encoded by (G_CUI60661__46__1 [CUI60661.1] and G_CUJ46704__46__1 [CUJ46704.1]) or G_CUJ46704__46__1 [CUJ46704.1]. MetaNetX MNXR138629.
- H+ + CTP + Molybdenum cofactor → Diphosphate + Molybdopterin cytosine dinucleotide in the cytoplasm. Molybdopterin cytidine dinucleotide synthase, no gene assigned. MetaNetX MNXR138625.
- 2 H+ + Adenylated molybdopterin + Tungstate → Tungsten binding cofactor + Copper + H2O + AMP in the cytoplasm. Tungsten pterin cofactor synthase, encoded by G_CUJ46688__46__1 [CUJ46688.1]. MetaNetX MNXR138920.
- Tungsten binding cofactor + Adenylated molybdopterin → Tungsten bispterin cofactor + Copper + AMP in the cytoplasm. Tungsten bispterin cofactor synthase, encoded by G_CUJ46688__46__1 [CUJ46688.1]. MetaNetX MNXR138151.
- H+ + Tungsten bispterin cofactor + GTP → Diphosphate + Tungsten bispterin cofactor mono-guanine dinucleotide in the cytoplasm. Tungsten bispterin guanine dinucleotide synthase (single GDP), encoded by (G_CUI60661__46__1 [CUI60661.1] and G_CUJ46704__46__1 [CUJ46704.1]) or G_CUJ46704__46__1 [CUJ46704.1]. MetaNetX MNXR96356.
- H+ + Tungsten bispterin cofactor mono-guanine dinucleotide + GTP → Tungsten bispterin cofactor guanine dinucleotide + Diphosphate in the cytoplasm. Tungsten bispterin guanine dinucleotide synthase, encoded by (G_CUI60661__46__1 [CUI60661.1] and G_CUJ46704__46__1 [CUJ46704.1]) or G_CUJ46704__46__1 [CUJ46704.1]. MetaNetX MNXR96357.
- NAD+ + O-Phospho-4-hydroxy-L-threonine + 1-deoxy-D-xylulose 5-phosphate → H+ + Phosphate + Pyridoxine 5'-phosphate + 2 H2O + NADH + CO2 in the cytoplasm. Pyridoxine 5'-phosphate synthase, encoded by G_CUI28948__46__1 [CUI28948.1] and G_CUJ70482__46__1 [CUJ70482.1]. MetaNetX MNXR102439.
- Pyridoxine 5'-phosphate + H2O → Pyridoxine + Phosphate in the cytoplasm. Pyridoxine 5-phosphate phosphatase (EC 3.1.3.74), encoded by G_CUJ35154__46__1 [CUJ35154.1]. Rhea 25114, 25113; KEGG R01911; MetaNetX MNXR102440.
- Pyridoxine + ATP → H+ + ADP + Pyridoxine 5'-phosphate in the cytoplasm. Pyridoxine kinase (EC 2.7.1.35), encoded by G_CUJ16892__46__1 [CUJ16892.1]. Rhea 25111, 25110; KEGG R01909; MetaNetX MNXR103362.
- NAD+ + Pyridoxine 5'-phosphate → Pyridoxal 5'-phosphate + H+ + NADH in the cytoplasm. Pyridoxine 5'-phosphate oxidase (anaerboic, no gene assigned. MetaNetX MNXR102437.
- O2 + Pyridoxine 5'-phosphate → Pyridoxal 5'-phosphate + Hydrogen peroxide in the cytoplasm. Pyridoxine 5'-phosphate oxidase (EC 1.4.3.5), encoded by G_CUI47881__46__1 [CUI47881.1]. Rhea 15151, 15149; KEGG R00278; MetaNetX MNXR102438.
- 3 H2O + GTP → 2 H+ + Diphosphate + Formate + 2,5-Diamino-6-(ribosylamino)-4-(3H)-pyrimidinone 5'-phosphate in the cytoplasm. GTP cyclohydrolase II (25drapp) (EC 3.5.4.25), encoded by G_CUI86722__46__1 [CUI86722.1]. Rhea 23707, 23705; KEGG R00425; MetaNetX MNXR100455.

Subsystem: Cofactor and Prosthetic Group Biosynthesis